GintestinalisAssemblageAWB (maureencarey/paradigm): Energy Metabolism
Organism: an organism or community that the file does not name
7 reactions and 3 genes.
The model file names no subsystems; reactions are grouped by the subsystem or pathway that their identifiers have in BiGG, VMH, KEGG or MetaCyc, so a group may be only a fragment of its pathway.

1. Rubredoxin oxygen reductase
   4 H+ + O2 + 4 Rubredoxin reduced => 2 H2O + 4 Rubredoxin oxidized  (cytoplasm)
   Genes: GL50803_10358-t26_1-p1
   MetaNetX MNXR104082

2. ATP synthase (10 protons for three ATP)
   3 ADP [cytoplasm] + 10 H+ [extracellular] + 3 Phosphate [cytoplasm] => 3 ATP [cytoplasm] + 3 H2O [cytoplasm] + 7 H+ [cytoplasm]
   Genes: GL50803_12216-t26_1-p1
   MetaNetX MNXR96134

3. NADH dehydrogenase
   3 H+ [cytoplasm] + NADH [cytoplasm] + Ubiquinone [cytoplasm] => 2 H+ [extracellular] + NAD+ [cytoplasm] + Ubiquinol [cytoplasm]
   Genes: GL50803_6304-t26_1-p1
   MetaNetX MNXR143256

4. Quinon:iron(III) oxidoreductase
   2 Iron (Fe3+) [extracellular] + Ubiquinol [cytoplasm] => 2 Fe2+ [extracellular] + 2 H+ [extracellular] + Ubiquinone [cytoplasm]
   MetaNetX MNXR143103

5. Ferredoxin NADPH linked hydrogenase
   Ferredoxin (oxidized form 4:2) + 2 Hydrogen + NADP+ => Ferredoxin (reduced form 4:2) + 3 H+ + NADPH  (cytoplasm)
   Genes: GL50803_6304-t26_1-p1
   MetaNetX MNXR100760

6. Ferredoxin NADH linked hydrogenase
   Ferredoxin (reduced form 4:2) + 3 H+ + NADH => Ferredoxin (oxidized form 4:2) + 2 Hydrogen + NAD+  (cytoplasm)
   Genes: GL50803_6304-t26_1-p1
   MetaNetX MNXR100759

7. Official Name Ferredoxin hydrogenase
   Ferredoxin (reduced form 4:2) + 2 H+ => Ferredoxin (oxidized form 4:2) + Hydrogen  (cytoplasm)
   Genes: GL50803_6304-t26_1-p1
   MetaNetX MNXR100761